32022.895 (emmamglass/Bacterial_Pathogens_GENRE_Database): Valine, leucine and isoleucine biosynthesis
Organism: Campylobacter jejuni subsp. jejuni
16 reactions and 9 genes.
The model file names no subsystems; reactions are grouped by the subsystem or pathway that their identifiers have in BiGG, VMH, KEGG or MetaCyc, so a group may be only a fragment of its pathway.
Identifiers like cjj:CJJ81176_0015 are KEGG genes, often of other species, which seem to stand in for this genome's matching genes.

1. (R)-2-Methylmalate Hydro-Lyase (rxn32196_c), EC 4.2.1.35
   D-Citramalate ⇌ H2O + Citraconate  (cytosol)
   Genes: cjj:CJJ81176_0015 or cje:Cj1716c

2. 2-methylmaleate hydratase (rxn33387_c)
   Citraconate + H2O ⇌ D-erythro-3-Methylmalate  (cytosol)
   Genes: cjj:CJJ81176_0015 or cje:Cj1716c

3. (2R,3S)-3-methylmalate:NAD+ oxidoreductase (rxn32091_c), EC 1.1.1.85
   NAD + D-erythro-3-Methylmalate → NADH + CO2 + 2-Oxobutyrate  (cytosol)
   Genes: cji:CJSA_1627

4. Acetolactate Synthase (rxn27667_c), EC 2.2.1.6
   Pyruvate + H+ + 2-Oxobutyrate ⇌ CO2 + 2-Aceto-2-hydroxybutanoate  (cytosol)
   Genes: cje:Cj0574 or cje:Cj0575

5. (S)-2-Aceto-2-hydroxybutanoate:NADP+ oxidoreductase (isomerizing) (rxn32798_c), EC 1.1.1.86, 5.4.99.3
   2-Aceto-2-hydroxybutanoate ⇌ (R)-3-Hydroxy-3-methyl-2-oxopentanoate  (cytosol)
   Genes: cjj:CJJ81176_0660

6. (R)-2,3-Dihydroxy-3-methylpentanoate:NADP+ oxidoreductase (rxn31982_c), EC 1.1.1.86
   2,3-Dihydroxy-3-methylvalerate + NADP ⇌ NADPH + H+ + (R)-3-Hydroxy-3-methyl-2-oxopentanoate  (cytosol)
   Genes: cjj:CJJ81176_0660

7. Isopropylmalate Isomerase (rxn33015_c), EC 4.2.1.33
   3-Isopropylmalate ⇌ H2O + 2-Isopropylmaleate  (cytosol)
   Genes: cjj:CJJ81176_0015 or cje:Cj1716c

8. Isopropylmalate Isomerase (rxn27543_c), EC 4.2.1.33
   2-Isopropylmalate ⇌ 2-Isopropylmaleate + H2O  (cytosol)
   Genes: cjj:CJJ81176_0015 or cje:Cj1716c

9. (S)-2-acetolactate pyruvate-lyase (carboxylating) (rxn30334_c), EC 2.2.1.6, 4.1.3.18
   2 Pyruvate + H+ → CO2 + (2S)-2-hydroxy-2-methyl-3-oxobutanoate  (cytosol)
   Genes: cje:Cj0574 or cje:Cj0575

10. (R)-2,3-Dihydroxy-3-methylbutanoate:NADP+ oxidoreductase (isomerizing) (rxn35351_c), EC 1.1.1.86
   NADPH + H+ + (2S)-2-hydroxy-2-methyl-3-oxobutanoate ⇌ (2R)-2,3-dihydroxy-3-methylbutanoate + NADP  (cytosol)
   Genes: cjj:CJJ81176_0660

11. (R)-2,3-Dihydroxy-3-methylbutanoate hydro-lyase (rxn35527_c), EC 4.2.1.9
   (2R)-2,3-dihydroxy-3-methylbutanoate → H2O + 3-Methyl-2-oxobutanoate  (cytosol)
   Genes: cji:CJSA_0013

12. 2-Isopropylmalate Synthase (rxn30151_c), EC 2.3.3.13, 4.1.3.12
   H2O + Acetyl-CoA + 3-Methyl-2-oxobutanoate → CoA + H+ + 2-Isopropylmalate  (cytosol)
   Genes: cjq:UC78_0528 or cji:CJSA_1628

13. (S)-2-Acetolactate methylmutase (rxn32500_c), EC 1.1.1.86, 5.4.99.3
   (2S)-2-hydroxy-2-methyl-3-oxobutanoate ⇌ 2-Oxo-3-hydroxyisovalerate  (cytosol)
   Genes: cjj:CJJ81176_0660

14. (R)-2,3-Dihydroxy-3-methylbutanoate:NADP+ oxidoreductase (rxn31783_c), EC 1.1.1.86
   NADP + 2,3-Dihydroxy-isovalerate ⇌ NADPH + H+ + 2-Oxo-3-hydroxyisovalerate  (cytosol)
   Genes: cjj:CJJ81176_0660

15. (2R,3S)-3-isopropylmalate:NAD+ oxidoreductase (rxn37956_c), EC 1.1.1.85
   NAD + 3-Isopropylmalate ⇌ 2-isopropyl-3-oxosuccinate + NADH + H+  (cytosol)
   Genes: cji:CJSA_1627

16. Dihydroxy-Acid Dehydratase (rxn27818_c), EC 4.2.1.9
   2,3-Dihydroxy-3-methylvalerate → H2O + 3MOP  (cytosol)
   Genes: cji:CJSA_0013

Genes: cjj:CJJ81176_0015, cje:Cj1716c, cje:Cj0574, cje:Cj0575, cji:CJSA_1627, cjj:CJJ81176_0660, cjq:UC78_0528, cji:CJSA_1628, cji:CJSA_0013